SRR9275409.asm1 (Gibbons-Lab/2021_microbiome_course_data): Alanine and Aspartate Metabolism
Organism: an organism or community that the file does not name
9 reactions and 15 genes.
The model file names no subsystems; reactions are grouped by the subsystem or pathway that their identifiers have in BiGG, VMH, KEGG or MetaCyc, so a group may be only a fragment of its pathway.

reaction | equation | compartment | EC | gene rule | PMID
ALAR: Alanine racemase | L-Alanine <=> D-Alanine | cytosol | 5.1.1.1 | k141_111_24 or k141_74_92 | -
ALATA_L: L-alanine transaminase | 2-Oxoglutarate + L-Alanine <=> L-Glutamate + Pyruvate | cytosol | 2.6.1.2 | k141_0_49 or k141_108_21 or k141_111_169 or k141_111_21 | -
ASPTA: Aspartate transaminase | 2-Oxoglutarate + L-Aspartate <=> L-Glutamate + Oxaloacetate | cytosol | 2.6.1.1 | k141_0_49 or k141_108_21 or k141_111_21 or k141_90_51 | -
ASNNpp: L-asparaginase | L-Asparagine + H2O => L-Aspartate + Ammonium | periplasm | 3.5.1.1, 3.5.1.38, 3.5.5.4 | k141_151_172 or k141_23_27 | -
ASNN: L-asparaginase | L-Asparagine + H2O => L-Aspartate + Ammonium | cytosol | 3.5.1.1, 3.5.1.38, 3.5.5.4 | k141_108_74 or k141_151_172 or k141_159_5 or k141_23_27 | -
ASNS1: Asparagine synthase (glutamine-hydrolysing) | L-Aspartate + ATP + L-Glutamine + H2O => AMP + L-Asparagine + L-Glutamate + H+ + Diphosphate | cytosol | 6.3.5.4 | k141_111_173 or k141_159_5 | -
ASNS2: Asparagine synthetase | L-Aspartate + ATP + Ammonium => AMP + L-Asparagine + H+ + Diphosphate | cytosol | 6.3.1.1, 6.3.5.4 | k141_111_173 or k141_127_29 or k141_151_172 | -
ASPO1: L-aspartate oxidase | L-Aspartate + H2O + O2 => Hydrogen peroxide + Ammonium + Oxaloacetate | cytosol | 1.4.3.16, 1.4.3.2 | k141_88_62 | -
ASPT: L-aspartase | L-Aspartate => Fumarate + Ammonium | cytosol | 4.3.1.1 | k141_111_36 | -

Genes: k141_111_24, k141_74_92, k141_0_49, k141_108_21, k141_111_169, k141_111_21, k141_108_74, k141_151_172, k141_159_5, k141_23_27, k141_111_173, k141_127_29, k141_88_62, k141_111_36, k141_90_51